AGORA2 Escherichia coli KTE113: Fatty acid synthesis
Organism: Escherichia coli KTE113
133 reactions and 15 genes.

1. 10-methyl-trans-undec-2-enoyl-ACPNAD+ oxidoreductase (A-specific), EC 1.3.1.9
   10-methyl-trans-undec-2-enoyl-ACP + H+ + NADH -> 10-methyl-undecanoyl-ACP + NAD+  (cytosol)
   Genes: WIE_RS15210

2. 10-methyl-undecanoyl-ACPmalonyl-[acyl-carrier-protein] C-acyltransferase (decarboxylating), EC 2.3.1.41
   10-methyl-undecanoyl-ACP + H+ + Malonyl-[acyl-carrier protein] -> 12-methyl-3-oxo-tridecanoyl-ACP + acyl carrier protein + CO2  (cytosol)
   Genes: WIE_RS16105 and WIE_RS16085

3. 12-methyl-3-oxo-tridecanoyl-ACPNADP+ oxidoreductase, EC 1.1.1.100
   12-methyl-3-oxo-tridecanoyl-ACP + H+ + NADPH <-> 12-methyl-3-hydroxy-tridecanoyl-ACP + NADP+  (cytosol)
   Genes: WIE_RS16095 or WIE_RS22930 or WIE_RS11980

4. Fatty-acyl-ACP synthase (n-C14:0ACP), reversed
   acyl carrier protein + CO2 + H2O + Myristoyl-ACP (n-C14:0ACP) + 2 NADP+ -> Dodecanoyl-ACP (n-C12:0ACP) + 3 H+ + Malonyl-[acyl-carrier protein] + 2 NADPH  (cytosol)

5. 3-oxoacyl-[acyl-carrier-protein] synthase (n-C14:0), EC 2.3.1.41
   Dodecanoyl-ACP (n-C12:0ACP) + H+ + Malonyl-[acyl-carrier protein] -> 3-Oxotetradecanoyl-[acyl-carrier protein] + acyl carrier protein + CO2  (cytosol)
   Genes: (WIE_RS16085 and WIE_RS16105) or WIE_RS10275

6. 3-oxoacyl-[acyl-carrier-protein] reductase (n-C14:0), EC 1.1.1.100
   3-Oxotetradecanoyl-[acyl-carrier protein] + H+ + NADPH <-> (R)-3-Hydroxytetradecanoyl-[acyl-carrier protein] + NADP+  (cytosol)
   Genes: WIE_RS11980 or WIE_RS16095 or WIE_RS22930

7. 3-hydroxyacyl-[acyl-carrier-protein] dehydratase (n-C14:0), EC 4.2.1.59
   (R)-3-Hydroxytetradecanoyl-[acyl-carrier protein] -> H2O + trans-Tetradec-2-enoyl-[acyl-carrier protein]  (cytosol)

8. enoyl-[acyl-carrier-protein] reductase (NADH) (n-C14:0), EC 1.3.1.9
   H+ + NADH + trans-Tetradec-2-enoyl-[acyl-carrier protein] -> Myristoyl-ACP (n-C14:0ACP) + NAD+  (cytosol)
   Genes: WIE_RS15210

9. 3-oxoacyl-[acyl-carrier-protein] synthase (n-C16:0), EC 2.3.1.41
   H+ + Malonyl-[acyl-carrier protein] + Myristoyl-ACP (n-C14:0ACP) -> 3-Oxohexadecanoyl-[acyl-carrier protein] + acyl carrier protein + CO2  (cytosol)
   Genes: (WIE_RS16085 and WIE_RS16105) or WIE_RS10275

10. 3-oxoacyl-[acyl-carrier-protein] reductase (n-C16:0), EC 1.1.1.100
   3-Oxohexadecanoyl-[acyl-carrier protein] + H+ + NADPH <-> R-3-hydroxypalmitoyl-[acyl-carrier protein] + NADP+  (cytosol)
   Genes: WIE_RS11980 or WIE_RS22930 or WIE_RS16095

11. 3-hydroxyacyl-[acyl-carrier-protein] dehydratase (n-C16:0), EC 4.2.1.59
   R-3-hydroxypalmitoyl-[acyl-carrier protein] -> H2O + trans-Hexadec-2-enoyl-[acyl-carrier protein]  (cytosol)

12. enoyl-[acyl-carrier-protein] reductase (NADH) (n-C16:0), EC 1.3.1.9
   H+ + NADH + trans-Hexadec-2-enoyl-[acyl-carrier protein] -> NAD+ + Palmitoyl-ACP (n-C16:0ACP)  (cytosol)
   Genes: WIE_RS15210

13. 3-oxoacyl-[acyl-carrier-protein] synthase (n-C18:0), EC 2.3.1.41
   H+ + Malonyl-[acyl-carrier protein] + Palmitoyl-ACP (n-C16:0ACP) -> 3-Oxooctadecanoyl-[acyl-carrier protein] + acyl carrier protein + CO2  (cytosol)
   Genes: WIE_RS16085 and WIE_RS16105

14. 3-oxoacyl-[acyl-carrier-protein] reductase (n-C18:0), EC 1.1.1.100
   3-Oxooctadecanoyl-[acyl-carrier protein] + H+ + NADPH <-> (R)-3-Hydroxyoctadecanoyl-[acyl-carrier protein] + NADP+  (cytosol)
   Genes: WIE_RS16095 or WIE_RS22930 or WIE_RS11980

15. 3-hydroxyacyl-[acyl-carrier-protein] dehydratase (n-C18:0), EC 4.2.1.59
   (R)-3-Hydroxyoctadecanoyl-[acyl-carrier protein] -> H2O + trans-octadec-2-enoyl-[acyl-carrier protein]  (cytosol)

16. enoyl-[acyl-carrier-protein] reductase (NADH) (n-C18:0), EC 1.3.1.9
   H+ + NADH + trans-octadec-2-enoyl-[acyl-carrier protein] -> NAD+ + Octadecanoyl-ACP (n-C18:0ACP)  (cytosol)
   Genes: WIE_RS15210

17. 3-oxoacyl-[acyl-carrier-protein] synthase (n-C10:0), EC 2.3.1.41
   H+ + Malonyl-[acyl-carrier protein] + Octanoyl-ACP (n-C8:0ACP) -> 3-Oxodecanoyl-[acyl-carrier protein] + acyl carrier protein + CO2  (cytosol)
   Genes: (WIE_RS16105 and WIE_RS16085) or WIE_RS10275

18. 3-oxoacyl-[acyl-carrier-protein] reductase (n-C10:0), EC 1.1.1.100
   3-Oxodecanoyl-[acyl-carrier protein] + H+ + NADPH <-> (R)-3-Hydroxydecanoyl-[acyl-carrier protein] + NADP+  (cytosol)
   Genes: WIE_RS16095 or WIE_RS22930 or WIE_RS11980

19. 3-hydroxyacyl-[acyl-carrier-protein] dehydratase (n-C10:0), EC 4.2.1.59
   (R)-3-Hydroxydecanoyl-[acyl-carrier protein] -> H2O + trans-Dec-2-enoyl-[acyl-carrier protein]  (cytosol)

20. enoyl-[acyl-carrier-protein] reductase (NADH) (n-C10:0), EC 1.3.1.9
   H+ + NADH + trans-Dec-2-enoyl-[acyl-carrier protein] -> Decanoyl-ACP (n-C10:0ACP) + NAD+  (cytosol)
   Genes: WIE_RS15210

21. 3-oxoacyl-[acyl-carrier-protein] synthase (n-C12:0), EC 2.3.1.41
   Decanoyl-ACP (n-C10:0ACP) + H+ + Malonyl-[acyl-carrier protein] -> 3-Oxododecanoyl-[acyl-carrier protein] + acyl carrier protein + CO2  (cytosol)
   Genes: (WIE_RS16105 and WIE_RS16085) or WIE_RS10275

22. 3-oxoacyl-[acyl-carrier-protein] reductase (n-C12:0), EC 1.1.1.100
   3-Oxododecanoyl-[acyl-carrier protein] + H+ + NADPH <-> (R)-3-Hydroxydodecanoyl-[acyl-carrier protein] + NADP+  (cytosol)
   Genes: WIE_RS22930 or WIE_RS16095 or WIE_RS11980

23. 3-hydroxyacyl-[acyl-carrier-protein] dehydratase (n-C12:0), EC 4.2.1.59
   (R)-3-Hydroxydodecanoyl-[acyl-carrier protein] -> H2O + trans-Dodec-2-enoyl-[acyl-carrier protein]  (cytosol)

24. enoyl-[acyl-carrier-protein] reductase (NADH) (n-C12:0), EC 1.3.1.9
   H+ + NADH + trans-Dodec-2-enoyl-[acyl-carrier protein] -> Dodecanoyl-ACP (n-C12:0ACP) + NAD+  (cytosol)
   Genes: WIE_RS15210

25. 10-methyl-dodecanoyl-ACPmalonyl-[acyl-carrier-protein] C-acyltransferase (decarboxylating), EC 2.3.1.41
   10-methyl-dodecanoyl-ACP + H+ + Malonyl-[acyl-carrier protein] -> 12-methyl-3-oxo-tetra-decanoyl-ACP + acyl carrier protein + CO2  (cytosol)
   Genes: WIE_RS16085 and WIE_RS16105

26. 12-methyl-3-oxo-tetra-decanoyl-ACPNADP+ oxidoreductase, EC 1.1.1.100
   12-methyl-3-oxo-tetra-decanoyl-ACP + H+ + NADPH <-> 12-methyl-3-hydroxy-tetra-decanoyl-ACP + NADP+  (cytosol)
   Genes: WIE_RS22930 or WIE_RS16095 or WIE_RS11980

27. 12-methyl-3-hydroxy-tetra-decanoyl-ACP hydro-lyase, EC 4.2.1.59
   12-methyl-3-hydroxy-tetra-decanoyl-ACP -> 12-methyl-trans-tetra-dec-2-enoyl-ACP + H2O  (cytosol)

28. 12-methyl-trans-tetra-dec-2-enoyl-ACPNAD+ oxidoreductase (A-specific), EC 1.3.1.9
   12-methyl-trans-tetra-dec-2-enoyl-ACP + H+ + NADH -> 12-methyl-tetra-decanoyl-ACP + NAD+  (cytosol)
   Genes: WIE_RS15210

29. 12-methyl-tetra-decanoyl-ACPmalonyl-[acyl-carrier-protein] C-acyltransferase (decarboxylating), EC 2.3.1.41
   12-methyl-tetra-decanoyl-ACP + H+ + Malonyl-[acyl-carrier protein] -> 14-methyl-3-oxo-hexa-decanoyl-ACP + acyl carrier protein + CO2  (cytosol)
   Genes: WIE_RS16085 and WIE_RS16105

30. 14-methyl-3-oxo-hexa-decanoyl-ACPNADP+ oxidoreductase, EC 1.1.1.100
   14-methyl-3-oxo-hexa-decanoyl-ACP + H+ + NADPH <-> 14-methyl-3-hydroxy-hexa-decanoyl-ACP + NADP+  (cytosol)
   Genes: WIE_RS22930 or WIE_RS16095 or WIE_RS11980

31. 14-methyl-3-hydroxy-hexa-decanoyl-ACP hydro-lyase, EC 4.2.1.59
   14-methyl-3-hydroxy-hexa-decanoyl-ACP -> 14-methyl-trans-hexa-dec-2-enoyl-ACP + H2O  (cytosol)

32. 14-methyl-trans-hexa-dec-2-enoyl-ACPNAD+ oxidoreductase (A-specific), EC 1.3.1.9
   14-methyl-trans-hexa-dec-2-enoyl-ACP + H+ + NADH -> 14-methyl-hexa-decanoyl-ACP + NAD+  (cytosol)
   Genes: WIE_RS15210

33. 11-methyl-dodecanoyl-ACPmalonyl-[acyl-carrier-protein] C-acyltransferase (decarboxylating), EC 2.3.1.41
   11-methyl-dodecanoyl-ACP + H+ + Malonyl-[acyl-carrier protein] -> 13-methyl-3-oxo-tetra-decanoyl-ACP + acyl carrier protein + CO2  (cytosol)
   Genes: WIE_RS16105 and WIE_RS16085

34. 13-methyl-3-oxo-tetra-decanoyl-ACPNADP+ oxidoreductase, EC 1.1.1.100
   13-methyl-3-oxo-tetra-decanoyl-ACP + H+ + NADPH <-> 13-methyl-3-hydroxy-tetra-decanoyl-ACP + NADP+  (cytosol)
   Genes: WIE_RS22930 or WIE_RS16095 or WIE_RS11980

35. 13-methyl-3-hydroxy-tetra-decanoyl-ACP hydro-lyase, EC 4.2.1.59
   13-methyl-3-hydroxy-tetra-decanoyl-ACP -> 13-methyl-trans-tetra-dec-2-enoyl-ACP + H2O  (cytosol)

36. 13-methyl-trans-tetra-dec-2-enoyl-ACPNAD+ oxidoreductase (A-specific), EC 1.3.1.9
   13-methyl-trans-tetra-dec-2-enoyl-ACP + H+ + NADH -> 13-methyl-tetra-decanoyl-ACP + NAD+  (cytosol)
   Genes: WIE_RS15210

37. 13-methyl-tetra-decanoyl-ACPmalonyl-[acyl-carrier-protein] C-acyltransferase (decarboxylating), EC 2.3.1.41
   13-methyl-tetra-decanoyl-ACP + H+ + Malonyl-[acyl-carrier protein] -> 15-methyl-3-oxo-hexa-decanoyl-ACP + acyl carrier protein + CO2  (cytosol)
   Genes: WIE_RS16085 and WIE_RS16105

38. 15-methyl-3-oxo-hexa-decanoyl-ACPNADP+ oxidoreductase, EC 1.1.1.100
   15-methyl-3-oxo-hexa-decanoyl-ACP + H+ + NADPH <-> 15-methyl-3-hydroxy-hexa-decanoyl-ACP + NADP+  (cytosol)
   Genes: WIE_RS22930 or WIE_RS16095 or WIE_RS11980

39. 15-methyl-3-hydroxy-hexa-decanoyl-ACP hydro-lyase, EC 4.2.1.59
   15-methyl-3-hydroxy-hexa-decanoyl-ACP -> 15-methyl-trans-hexa-dec-2-enoyl-ACP + H2O  (cytosol)

40. 15-methyl-trans-hexa-dec-2-enoyl-ACPNAD+ oxidoreductase (A-specific), EC 1.3.1.9
   15-methyl-trans-hexa-dec-2-enoyl-ACP + H+ + NADH -> 15-methyl-hexa-decanoyl-ACP + NAD+  (cytosol)
   Genes: WIE_RS15210

41. 12-methyl-tridecanoyl-ACPmalonyl-[acyl-carrier-protein] C-acyltransferase (decarboxylating), EC 2.3.1.41
   12-methyl-tridecanoyl-ACP + H+ + Malonyl-[acyl-carrier protein] -> 14-methyl-3-oxo-pentadecanoyl-ACP + acyl carrier protein + CO2  (cytosol)
   Genes: WIE_RS16085 and WIE_RS16105

42. 14-methyl-3-oxo-pentadecanoyl-ACPNADP+ oxidoreductase, EC 1.1.1.100
   14-methyl-3-oxo-pentadecanoyl-ACP + H+ + NADPH <-> 14-methyl-3-hydroxy-pentadecanoyl-ACP + NADP+  (cytosol)
   Genes: WIE_RS11980 or WIE_RS16095 or WIE_RS22930

43. 2-methylpropionyl-ACPmalonyl-[acyl-carrier-protein] C-acyltransferase (decarboxylating), EC 2.3.1.41
   2-methylpropionyl-ACP,isobutyryl-ACP + H+ + Malonyl-[acyl-carrier protein] -> 4-methyl-3-oxo-pentanoyl-ACP + acyl carrier protein + CO2  (cytosol)
   Genes: WIE_RS16085 and WIE_RS16105

44. 4-methyl-3-oxo-pentanoyl-ACPNADP+ oxidoreductase, EC 1.1.1.100
   4-methyl-3-oxo-pentanoyl-ACP + H+ + NADPH <-> 4-methyl-3-hydroxy-pentanoyl-ACP + NADP+  (cytosol)
   Genes: WIE_RS16095 or WIE_RS22930 or WIE_RS11980

45. 3-methylbutanoyl-ACPmalonyl-[acyl-carrier-protein] C-acyltransferase (decarboxylating), EC 2.3.1.41
   3-methylbutanoyl-ACP,isovaleryl-ACP + H+ + Malonyl-[acyl-carrier protein] -> 5-methyl-3-oxo-hexanoyl-ACP + acyl carrier protein + CO2  (cytosol)
   Genes: WIE_RS16085 and WIE_RS16105

46. 5-methyl-3-oxo-hexanoyl-ACPNADP+ oxidoreductase, EC 1.1.1.100
   5-methyl-3-oxo-hexanoyl-ACP + H+ + NADPH <-> 5-methyl-3-hydroxy-hexanoyl-ACP + NADP+  (cytosol)
   Genes: WIE_RS22930 or WIE_RS16095 or WIE_RS11980

47. 5-methyl-3-hydroxy-hexanoyl-ACP hydro-lyase, EC 4.2.1.59
   5-methyl-3-hydroxy-hexanoyl-ACP -> 5-methyl-trans-hex-2-enoyl-ACP + H2O  (cytosol)

48. 5-methyl-trans-hex-2-enoyl-ACPNAD+ oxidoreductase (A-specific), EC 1.3.1.9
   5-methyl-trans-hex-2-enoyl-ACP + H+ + NADH -> 5-methyl-hexanoyl-ACP + NAD+  (cytosol)
   Genes: WIE_RS15210

49. 5-methyl-hexanoyl-ACPmalonyl-[acyl-carrier-protein] C-acyltransferase (decarboxylating), EC 2.3.1.41
   5-methyl-hexanoyl-ACP + H+ + Malonyl-[acyl-carrier protein] -> 7-methyl-3-oxo-octanoyl-ACP + acyl carrier protein + CO2  (cytosol)
   Genes: WIE_RS16105 and WIE_RS16085

50. 7-methyl-3-oxo-octanoyl-ACPNADP+ oxidoreductase, EC 1.1.1.100
   7-methyl-3-oxo-octanoyl-ACP + H+ + NADPH <-> 7-methyl-3-hydroxy-octanoyl-ACP + NADP+  (cytosol)
   Genes: WIE_RS22930 or WIE_RS16095 or WIE_RS11980

51. 7-methyl-3-hydroxy-octanoyl-ACP hydro-lyase, EC 4.2.1.59
   7-methyl-3-hydroxy-octanoyl-ACP -> 7-methyl-trans-oct-2-enoyl-ACP + H2O  (cytosol)

52. 7-methyl-trans-oct-2-enoyl-ACPNAD+ oxidoreductase (A-specific), EC 1.3.1.9
   7-methyl-trans-oct-2-enoyl-ACP + H+ + NADH -> 7-methyl-octanoyl-ACP + NAD+  (cytosol)
   Genes: WIE_RS15210

53. 7-methyl-octanoyl-ACPmalonyl-[acyl-carrier-protein] C-acyltransferase (decarboxylating), EC 2.3.1.41
   7-methyl-octanoyl-ACP + H+ + Malonyl-[acyl-carrier protein] -> 9-methyl-3-oxo-decanoyl-ACP + acyl carrier protein + CO2  (cytosol)
   Genes: WIE_RS16085 and WIE_RS16105

54. 9-methyl-3-oxo-decanoyl-ACPNADP+ oxidoreductase, EC 1.1.1.100
   9-methyl-3-oxo-decanoyl-ACP + H+ + NADPH <-> 9-methyl-3-hydroxy-decanoyl-ACP + NADP+  (cytosol)
   Genes: WIE_RS22930 or WIE_RS16095 or WIE_RS11980

55. 9-methyl-3-hydroxy-decanoyl-ACP hydro-lyase, EC 4.2.1.59
   9-methyl-3-hydroxy-decanoyl-ACP -> 9-methyl-trans-dec-2-enoyl-ACP + H2O  (cytosol)

56. 9-methyl-trans-dec-2-enoyl-ACPNAD+ oxidoreductase (A-specific), EC 1.3.1.9
   9-methyl-trans-dec-2-enoyl-ACP + H+ + NADH -> 9-methyl-decanoyl-ACP + NAD+  (cytosol)
   Genes: WIE_RS15210

57. 9-methyl-decanoyl-ACPmalonyl-[acyl-carrier-protein] C-acyltransferase (decarboxylating), EC 2.3.1.41
   9-methyl-decanoyl-ACP + H+ + Malonyl-[acyl-carrier protein] -> 11-methyl-3-oxo-dodecanoyl-ACP + acyl carrier protein + CO2  (cytosol)
   Genes: WIE_RS16085 and WIE_RS16105

58. 11-methyl-3-oxo-dodecanoyl-ACPNADP+ oxidoreductase, EC 1.1.1.100
   11-methyl-3-oxo-dodecanoyl-ACP + H+ + NADPH <-> 11-methyl-3-hydroxy-dodecanoyl-ACP + NADP+  (cytosol)
   Genes: WIE_RS16095 or WIE_RS22930 or WIE_RS11980

59. 11-methyl-3-hydroxy-dodecanoyl-ACP hydro-lyase, EC 4.2.1.59
   11-methyl-3-hydroxy-dodecanoyl-ACP -> 11-methyl-trans-dodec-2-enoyl-ACP + H2O  (cytosol)

60. 11-methyl-trans-dodec-2-enoyl-ACPNAD+ oxidoreductase (A-specific), EC 1.3.1.9
   11-methyl-trans-dodec-2-enoyl-ACP + H+ + NADH -> 11-methyl-dodecanoyl-ACP + NAD+  (cytosol)
   Genes: WIE_RS15210

61. 4-methyl-3-oxo-hexanoyl-ACPmalonyl-[acyl-carrier-protein] C-acyltransferase (decarboxylating), EC 2.3.1.41
   2-methylbutanoyl-ACP,2-methylbutyryl-ACP + H+ + Malonyl-[acyl-carrier protein] -> 4-methyl-3-oxo-hexanoyl-ACP + acyl carrier protein + CO2  (cytosol)
   Genes: WIE_RS16085 and WIE_RS16105

62. 4-methyl-3-oxo-hexanoyl-ACPNADP+ oxidoreductase, EC 1.1.1.100
   4-methyl-3-oxo-hexanoyl-ACP + H+ + NADPH <-> 4-methyl-3-hydroxy-hexanoyl-ACP + NADP+  (cytosol)
   Genes: WIE_RS16095 or WIE_RS22930 or WIE_RS11980

63. 4-methyl-3-hydroxy-hexanoyl-ACP hydro-lyase, EC 4.2.1.59
   4-methyl-3-hydroxy-hexanoyl-ACP -> 4-methyl-trans-hex-2-enoyl-ACP + H2O  (cytosol)

64. 4-methyl-trans-hex-2-enoyl-ACPNAD+ oxidoreductase (A-specific), EC 1.3.1.9
   4-methyl-trans-hex-2-enoyl-ACP + H+ + NADH -> 4-methyl-hexanoyl-ACP + NAD+  (cytosol)
   Genes: WIE_RS15210

65. 4-methyl-hexanoyl-ACPmalonyl-[acyl-carrier-protein] C-acyltransferase (decarboxylating), EC 2.3.1.41
   4-methyl-hexanoyl-ACP + H+ + Malonyl-[acyl-carrier protein] -> 6-methyl-3-oxo-octanoyl-ACP + acyl carrier protein + CO2  (cytosol)
   Genes: WIE_RS16085 and WIE_RS16105

66. 6-methyl-3-oxo-octanoyl-ACPNADP+ oxidoreductase, EC 1.1.1.100
   6-methyl-3-oxo-octanoyl-ACP + H+ + NADPH <-> 6-methyl-3-hydroxy-octanoyl-ACP + NADP+  (cytosol)
   Genes: WIE_RS11980 or WIE_RS16095 or WIE_RS22930

67. 6-methyl-3-hydroxy-octanoyl-ACP hydro-lyase, EC 4.2.1.59
   6-methyl-3-hydroxy-octanoyl-ACP -> 6-methyl-trans-oct-2-enoyl-ACP + H2O  (cytosol)

68. 6-methyl-trans-oct-2-enoyl-ACPNAD+ oxidoreductase (A-specific), EC 1.3.1.9
   6-methyl-trans-oct-2-enoyl-ACP + H+ + NADH -> 6-methyl-octanoyl-ACP + NAD+  (cytosol)
   Genes: WIE_RS15210

69. 6-methyl-octanoyl-ACPmalonyl-[acyl-carrier-protein] C-acyltransferase (decarboxylating), EC 2.3.1.41
   6-methyl-octanoyl-ACP + H+ + Malonyl-[acyl-carrier protein] -> 8-methyl-3-oxo-decanoyl-ACP + acyl carrier protein + CO2  (cytosol)
   Genes: WIE_RS16085 and WIE_RS16105

70. 8-methyl-3-oxo-decanoyl-ACPNADP+ oxidoreductase, EC 1.1.1.100
   8-methyl-3-oxo-decanoyl-ACP + H+ + NADPH <-> 8-methyl-3-hydroxy-decanoyl-ACP + NADP+  (cytosol)
   Genes: WIE_RS11980 or WIE_RS16095 or WIE_RS22930

71. 8-methyl-3-hydroxy-decanoyl-ACP hydro-lyase, EC 4.2.1.59
   8-methyl-3-hydroxy-decanoyl-ACP -> 8-methyl-trans-dec-2-enoyl-ACP + H2O  (cytosol)

72. 8-methyl-trans-dec-2-enoyl-ACPNAD+ oxidoreductase (A-specific), EC 1.3.1.9
   8-methyl-trans-dec-2-enoyl-ACP + H+ + NADH -> 8-methyl-decanoyl-ACP + NAD+  (cytosol)
   Genes: WIE_RS15210

73. 8-methyl-decanoyl-ACPmalonyl-[acyl-carrier-protein] C-acyltransferase (decarboxylating), EC 2.3.1.41
   8-methyl-decanoyl-ACP + H+ + Malonyl-[acyl-carrier protein] -> 10-methyl-3-oxo-dodecanoyl-ACP + acyl carrier protein + CO2  (cytosol)
   Genes: WIE_RS16105 and WIE_RS16085

74. 10-methyl-3-oxo-dodecanoyl-ACPNADP+ oxidoreductase, EC 1.1.1.100
   10-methyl-3-oxo-dodecanoyl-ACP + H+ + NADPH <-> 10-methyl-3-hydroxy-dodecanoyl-ACP + NADP+  (cytosol)
   Genes: WIE_RS11980 or WIE_RS16095 or WIE_RS22930

75. 10-methyl-3-hydroxy-dodecanoyl-ACP hydro-lyase, EC 4.2.1.59
   10-methyl-3-hydroxy-dodecanoyl-ACP -> 10-methyl-trans-dodec-2-enoyl-ACP + H2O  (cytosol)

76. 10-methyl-trans-dodec-2-enoyl-ACPNAD+ oxidoreductase (A-specific), EC 1.3.1.9
   10-methyl-trans-dodec-2-enoyl-ACP + H+ + NADH -> 10-methyl-dodecanoyl-ACP + NAD+  (cytosol)
   Genes: WIE_RS15210

77. 4-methyl-pentanoyl-ACPmalonyl-[acyl-carrier-protein] C-acyltransferase (decarboxylating), EC 2.3.1.41
   4-methyl-pentanoyl-ACP + H+ + Malonyl-[acyl-carrier protein] -> 6-methyl-3-oxo-heptanoyl-ACP + acyl carrier protein + CO2  (cytosol)
   Genes: WIE_RS16085 and WIE_RS16105

78. 6-methyl-3-oxo-heptanoyl-ACPNADP+ oxidoreductase, EC 1.1.1.100
   6-methyl-3-oxo-heptanoyl-ACP + H+ + NADPH <-> 6-methyl-3-hydroxy-heptanoyl-ACP + NADP+  (cytosol)
   Genes: WIE_RS11980 or WIE_RS22930 or WIE_RS16095

79. 3-oxoacyl-[acyl-carrier-protein] synthase (n-C6:0), EC 2.3.1.41
   Butyryl-ACP (n-C4:0ACP) + H+ + Malonyl-[acyl-carrier protein] -> 3-Oxohexanoyl-[acyl-carrier protein] + acyl carrier protein + CO2  (cytosol)
   Genes: (WIE_RS16105 and WIE_RS16085) or WIE_RS10275

80. 3-oxoacyl-[acyl-carrier-protein] reductase (n-C6:0), EC 1.1.1.100
   3-Oxohexanoyl-[acyl-carrier protein] + H+ + NADPH <-> (R)-3-Hydroxyhexanoyl-[acyl-carrier protein] + NADP+  (cytosol)
   Genes: WIE_RS16095 or WIE_RS22930 or WIE_RS11980

81. 3-hydroxyacyl-[acyl-carrier-protein] dehydratase (n-C6:0), EC 4.2.1.59
   (R)-3-Hydroxyhexanoyl-[acyl-carrier protein] -> H2O + trans-Hex-2-enoyl-[acyl-carrier protein]  (cytosol)

82. enoyl-[acyl-carrier-protein] reductase (NADH) (n-C6:0), EC 1.3.1.9
   H+ + NADH + trans-Hex-2-enoyl-[acyl-carrier protein] -> Hexanoyl-ACP (n-C6:0ACP) + NAD+  (cytosol)
   Genes: WIE_RS15210

83. 3-oxoacyl-[acyl-carrier-protein] synthase (n-C8:0), EC 2.3.1.41
   H+ + Hexanoyl-ACP (n-C6:0ACP) + Malonyl-[acyl-carrier protein] -> 3-Oxooctanoyl-[acyl-carrier protein] + acyl carrier protein + CO2  (cytosol)
   Genes: (WIE_RS16105 and WIE_RS16085) or WIE_RS10275

84. 3-oxoacyl-[acyl-carrier-protein] reductase (n-C8:0), EC 1.1.1.100
   3-Oxooctanoyl-[acyl-carrier protein] + H+ + NADPH <-> (R)-3-Hydroxyoctanoyl-[acyl-carrier protein] + NADP+  (cytosol)
   Genes: WIE_RS22930 or WIE_RS16095 or WIE_RS11980

85. 3-hydroxyacyl-[acyl-carrier-protein] dehydratase (n-C8:0), EC 4.2.1.59
   (R)-3-Hydroxyoctanoyl-[acyl-carrier protein] -> H2O + trans-Oct-2-enoyl-[acyl-carrier protein]  (cytosol)

86. enoyl-[acyl-carrier-protein] reductase (NADH) (n-C8:0), EC 1.3.1.9
   H+ + NADH + trans-Oct-2-enoyl-[acyl-carrier protein] -> NAD+ + Octanoyl-ACP (n-C8:0ACP)  (cytosol)
   Genes: WIE_RS15210

87. 6-methyl-heptanoyl-ACPmalonyl-[acyl-carrier-protein] C-acyltransferase (decarboxylating), EC 2.3.1.41
   6-methyl-heptanoyl-ACP + H+ + Malonyl-[acyl-carrier protein] -> 8-methyl-3-oxo-nonanoyl-ACP + acyl carrier protein + CO2  (cytosol)
   Genes: WIE_RS16105 and WIE_RS16085

88. 8-methyl-3-oxo-nonanoyl-ACPNADP+ oxidoreductase, EC 1.1.1.100
   8-methyl-3-oxo-nonanoyl-ACP + H+ + NADPH <-> 8-methyl-3-hydroxy-nonanoyl-ACP + NADP+  (cytosol)
   Genes: WIE_RS11980 or WIE_RS16095 or WIE_RS22930

89. 8-methyl-nonanoyl-ACPmalonyl-[acyl-carrier-protein] C-acyltransferase (decarboxylating), EC 2.3.1.41
   8-methyl-nonanoyl-ACP + H+ + Malonyl-[acyl-carrier protein] -> 10-methyl-3-oxo-undecanoyl-ACP + acyl carrier protein + CO2  (cytosol)
   Genes: WIE_RS16085 and WIE_RS16105

90. 10-methyl-3-oxo-undecanoyl-ACPNADP+ oxidoreductase, EC 1.1.1.100
   10-methyl-3-oxo-undecanoyl-ACP + H+ + NADPH <-> 10-methyl-3-hydroxy-undecanoyl-ACP + NADP+  (cytosol)
   Genes: WIE_RS16095 or WIE_RS22930 or WIE_RS11980

91. beta-ketoacyl-ACP synthase, EC 2.3.1.41
   Acetyl-ACP + H+ + Malonyl-[acyl-carrier protein] -> acyl carrier protein + Acetoacetyl-ACP + CO2  (cytosol)
   Genes: (WIE_RS16085 and WIE_RS16105) or WIE_RS10275

92. 3-oxoacyl-[acyl-carrier-protein] reductase (n-C4:0), EC 1.1.1.100
   Acetoacetyl-ACP + H+ + NADPH <-> (3R)-3-Hydroxyacyl-[acyl-carrier protein] + NADP+  (cytosol)
   Genes: WIE_RS11980 or WIE_RS22930 or WIE_RS16095

93. 3-hydroxyacyl-[acyl-carrier-protein] dehydratase (n-C4:0), EC 4.2.1.59
   (3R)-3-Hydroxyacyl-[acyl-carrier protein] -> But-2-enoyl-[acyl-carrier protein] + H2O  (cytosol)

94. enoyl-[acyl-carrier-protein] reductase (NADH) (n-C4:0), EC 1.3.1.9
   But-2-enoyl-[acyl-carrier protein] + H+ + NADH -> Butyryl-ACP (n-C4:0ACP) + NAD+  (cytosol)
   Genes: WIE_RS15210

95. 12-methyl-trans-tridec-2-enoyl-ACPNAD+ oxidoreductase (A-specific), EC 1.3.1.9
   12-methyl-trans-tridec-2-enoyl-ACP + H+ + NADH -> 12-methyl-tridecanoyl-ACP + NAD+  (cytosol)
   Genes: WIE_RS15210

96. 14-methyl-trans-pentadec-2-enoyl-ACPNAD+ oxidoreductase (A-specific), EC 1.3.1.9
   14-methyl-trans-pentadec-2-enoyl-ACP + H+ + NADH -> 14-methyl-pentadecanoyl-ACP + NAD+  (cytosol)
   Genes: WIE_RS15210

97. 4-methyl-trans-pent-2-enoyl-ACPNAD+ oxidoreductase (A-specific), EC 1.3.1.9
   4-methyl-trans-pent-2-enoyl-ACP + H+ + NADH -> 4-methyl-pentanoyl-ACP + NAD+  (cytosol)
   Genes: WIE_RS15210

98. 6-methyl-trans-hept-2-enoyl-ACPNAD+ oxidoreductase (A-specific), EC 1.3.1.9
   6-methyl-trans-hept-2-enoyl-ACP + H+ + NADH -> 6-methyl-heptanoyl-ACP + NAD+  (cytosol)
   Genes: WIE_RS15210

99. 8-methyl-trans-non-2-enoyl-ACPNAD+ oxidoreductase (A-specific), EC 1.3.1.9
   8-methyl-trans-non-2-enoyl-ACP + H+ + NADH -> 8-methyl-nonanoyl-ACP + NAD+  (cytosol)
   Genes: WIE_RS15210

100. 3-hydroxyacyl-CoA dehydratase (3-hydroxyisobutyryl-CoA), EC 4.2.1.17
   2-Methylprop-2-enoyl-CoA + H2O -> (S)-3-Hydroxyisobutyryl-CoA  (cytosol)
   Genes: WIE_RS10190 or WIE_RS02490 or WP_000999668.1

101. 3-hydroxyacyl-CoA ((R)-3-hydroxybutanoyl-CoA), EC 4.2.1.55
   (R)-3-hydroxybutanoyl-CoA(4-) <-> crotonoyl-CoA(4-) + H2O  (cytosol)
   Genes: WIE_RS22940

102. 3-hydroxyacyl-CoA dehydratase (3-hydroxybutanoyl-CoA), EC 4.2.1.17
   (S)-3-hydroxybutanoyl-CoA(4-) <-> crotonoyl-CoA(4-) + H2O  (cytosol)
   Genes: WIE_RS02490 or WP_000999668.1 or WIE_RS10190

103. 2-Methylprop-2-enoyl-CoA (2-Methylbut-2-enoyl-CoA), EC 4.2.1.17
   2-methylcrotonoyl-CoA(4-) + H2O <-> (2S,3S)-3-hydroxy-2-methylbutanoyl-CoA(4-)  (cytosol)
   Genes: WIE_RS10190 or WIE_RS02490 or WP_000999668.1

104. 3-hydroxyacyl-CoA dehydrogenase (2-Methylacetoacetyl-CoA), EC 1.1.1.35
   (2S,3S)-3-hydroxy-2-methylbutanoyl-CoA(4-) + NAD+ <-> 2-methylacetoacetyl-CoA(4-) + H+ + NADH  (cytosol)
   Genes: ((WIE_RS10190 or WIE_RS02490) and unknown gene) or (WIE_RS02490 or WIE_RS10190)

105. Fatty-Acid- Coenzyme A Ligase (Tetradecanoate), EC 6.2.1.3
   ATP + CoA + tetradecanoate (n-C14:0) -> AMP + Diphosphate + Tetradecanoyl-CoA (n-C14:0CoA)  (cytosol)
   Genes: WIE_RS13210 or WP_001295492.1

106. C160 Fatty Acid Activation, EC 6.2.1.3
   ATP + CoA + Hexadecanoate (n-C16:0) -> AMP + Palmitoyl-CoA (n-C16:0CoA) + Diphosphate  (cytosol)
   Genes: WP_001295492.1 or WIE_RS13210

107. Fatty-Acid- Coenzyme A Ligase (Hexadecenoate)
   ATP + CoA + Hexadecenoate (n-C16:1) <-> AMP + Hexadecenoyl-CoA (n-C16:1CoA) + Diphosphate  (cytosol)
   Genes: WP_001295492.1 or WIE_RS13210

108. C180 Fatty Acid Activation, EC 6.2.1.3
   ATP + CoA + octadecanoate (n-C18:0) -> AMP + Diphosphate + Stearoyl-CoA (n-C18:0CoA)  (cytosol)
   Genes: WIE_RS13210 or WP_001295492.1

109. C181 Fatty Acid Activation, EC 6.2.1.3
   ATP + CoA + octadecenoate (n-C18:1) -> AMP + Octadecenoyl-CoA (n-C18:1CoA) + Diphosphate  (cytosol)
   Genes: WIE_RS13210 or WP_001295492.1

110. fatty-acid--CoA ligase (ANTEISO15), EC 6.2.1.3
   ATP + CoA + Fatty acid (Anteiso-C15:0) <-> fa4coa,Anteiso-C15:0 CoA Anteisopentadecanoyl-CoA + AMP + Diphosphate  (cytosol)
   Genes: WIE_RS13210 or WP_001295492.1

111. fatty-acid--CoA ligase (ANTEISO17), EC 6.2.1.3
   ATP + CoA + Fatty acid (Anteiso-C17:0) <-> fa12coa,Anteiso-C17:0 CoA Anteisoheptadecanoyl-CoA + AMP + Diphosphate  (cytosol)
   Genes: WP_001295492.1 or WIE_RS13210

112. fatty-acid--CoA ligase (ISO14), EC 6.2.1.3
   ATP + CoA + Fatty acid (Iso-C14:0) <-> AMP + fa1coa,Iso-C14:0 CoA Isotetradecanoyl-CoA + Diphosphate  (cytosol)
   Genes: WP_001295492.1 or WIE_RS13210

113. fatty-acid--CoA ligase (ISO15), EC 6.2.1.3
   ATP + CoA + Fatty acid (Iso-C15:0) <-> AMP + fa3coa,Iso-C15:0 CoA Isopentadecanoyl-CoA + Diphosphate  (cytosol)
   Genes: WIE_RS13210 or WP_001295492.1

114. fatty-acid--CoA ligase (ISO16), EC 6.2.1.3
   ATP + CoA + Fatty acid (iso-C16:0) <-> AMP + fa6coa,Iso-C16:0 CoA Isohexadecanoyl-CoA + Diphosphate  (cytosol)
   Genes: WP_001295492.1 or WIE_RS13210

115. fatty-acid--CoA ligase (ISO17), EC 6.2.1.3
   ATP + CoA + Fatty acid (Iso-C17:0) <-> AMP + fa11coa, Iso-C17:0 CoA Isoheptadecanoyl-CoA + Diphosphate  (cytosol)
   Genes: WP_001295492.1 or WIE_RS13210

116. 3-hydroxyacyl-CoA dehydrogenase (acetoacetyl-CoA), EC 1.1.1.35
   Acetoacetyl-CoA + H+ + NADH <-> (S)-3-hydroxybutanoyl-CoA(4-) + NAD+  (cytosol)
   Genes: (unknown gene and (WIE_RS02490 or WIE_RS10190)) or (WIE_RS10190 or WIE_RS02490)

117. 3-hydroxyacyl-CoA dehydrogenase (3-oxohexanoyl-CoA), EC 1.1.1.35
   3-Oxohexanoyl-CoA + H+ + NADH <-> (S)-3-Hydroxyhexanoyl-CoA + NAD+  (cytosol)
   Genes: ((WIE_RS10190 or WIE_RS02490) and unknown gene) or (WIE_RS10190 or WIE_RS02490)

118. 3-hydroxyacyl-CoA dehydrogenase (3-oxooctanoyl-CoA), EC 1.1.1.35
   3-Oxooctanoyl-CoA + H+ + NADH <-> (S)-3-Hydroxyoctanoyl-CoA + NAD+  (cytosol)
   Genes: (unknown gene and (WIE_RS02490 or WIE_RS10190)) or (WIE_RS02490 or WIE_RS10190)

119. 3-hydroxyacyl-CoA dehydratase (3-hydroxyoctanoyl-CoA), EC 4.2.1.17
   (S)-3-Hydroxyoctanoyl-CoA <-> H2O + trans-Oct-2-enoyl-CoA  (cytosol)
   Genes: WP_000999668.1 or WIE_RS02490 or WIE_RS10190

120. 3-hydroxyacyl-CoA dehydrogenase (3-oxodecanoyl-CoA), EC 1.1.1.35
   3-Oxodecanoyl-CoA + H+ + NADH <-> (S)-3-Hydroxydecanoyl-CoA + NAD+  (cytosol)
   Genes: (unknown gene and (WIE_RS10190 or WIE_RS02490)) or (WIE_RS10190 or WIE_RS02490)

121. 3-hydroxyacyl-CoA dehydratase (3-hydroxydecanoyl-CoA), EC 4.2.1.17
   (S)-3-Hydroxydecanoyl-CoA <-> trans-Dec-2-enoyl-CoA + H2O  (cytosol)
   Genes: WIE_RS10190 or WP_000999668.1 or WIE_RS02490

122. 3-hydroxyacyl-CoA dehydrogenase (3-oxododecanoyl-CoA), EC 1.1.1.35
   3-Oxododecanoyl-CoA + H+ + NADH <-> (S)-3-Hydroxydodecanoyl-CoA + NAD+  (cytosol)
   Genes: ((WIE_RS02490 or WIE_RS10190) and unknown gene) or (WIE_RS02490 or WIE_RS10190)

123. 3-hydroxyacyl-CoA dehydratase (3-hydroxydodecanoyl-CoA), EC 4.2.1.17
   (S)-3-Hydroxydodecanoyl-CoA <-> trans-Dodec-2-enoyl-CoA + H2O  (cytosol)
   Genes: WP_000999668.1 or WIE_RS02490 or WIE_RS10190

124. 3-hydroxyacyl-CoA dehydrogenase (3-oxotetradecanoyl-CoA), EC 1.1.1.35
   3-Oxotetradecanoyl-CoA + H+ + NADH <-> (S)-3-Hydroxytetradecanoyl-CoA + NAD+  (cytosol)
   Genes: (unknown gene and (WIE_RS02490 or WIE_RS10190)) or (WIE_RS02490 or WIE_RS10190)

125. 3-hydroxyacyl-CoA dehydratase (3-hydroxytetradecanoyl-CoA), EC 4.2.1.17
   (S)-3-Hydroxytetradecanoyl-CoA <-> H2O + trans-Tetradec-2-enoyl-CoA  (cytosol)
   Genes: WIE_RS10190 or WP_000999668.1 or WIE_RS02490

126. 3-hydroxyacyl-CoA dehydrogenase (3-oxohexadecanoyl-CoA), EC 1.1.1.35
   3-oxopalmitoyl-CoA(4-) + H+ + NADH <-> (S)-3-Hydroxyhexadecanoyl-CoA + NAD+  (cytosol)
   Genes: ((WIE_RS02490 or WIE_RS10190) and unknown gene) or (WIE_RS02490 or WIE_RS10190)

127. 3-hydroxyacyl-CoA dehydratase (3-hydroxyhexadecanoyl-CoA), EC 4.2.1.17
   (S)-3-Hydroxyhexadecanoyl-CoA <-> H2O + trans-Hexadec-2-enoyl-CoA  (cytosol)
   Genes: WIE_RS10190 or WIE_RS02490 or WP_000999668.1

128. 3-hydroxyadipyl-CoA dehydrogenase (NADH), EC 1.1.1.35
   (3S)-3-Hydroxyadipyl-CoA + NAD+ -> H+ + NADH + 3-Oxoadipyl-CoA  (cytosol)
   Genes: ((WIE_RS10190 or WIE_RS02490) and unknown gene) or (WIE_RS02490 or WIE_RS10190)

129. Palmitoyl Coenzyme A Hydrolase
   docosanoylcoa + H2O <-> CoA + Behenic acid + H+  (cytosol)
   Genes: WIE_RS11105 or WIE_RS20135

130. Palmitoyl Coenzyme A Hydrolase, EC 3.1.2.2
   H2O + tetracosanoyl-CoA (n-C24:0CoA) <-> CoA + H+ + lignocerate  (cytosol)
   Genes: WIE_RS11105 or WIE_RS20135

131. RE3237
   H2O + nervonyl coenzyme A <-> CoA + H+ + nervonate  (cytosol)
   Genes: WIE_RS20135 or WIE_RS11105

132. RE3238
   11-cis-eicosenoyl-CoA + H2O <-> Eicosenoic acid + CoA + H+  (cytosol)
   Genes: WIE_RS11105 or WIE_RS20135

133. RE3239
   cis-13-docosenoyl-CoA + H2O <-> CoA + docosenoic acid (C22:1) + H+  (cytosol)
   Genes: WIE_RS11105 or WIE_RS20135